Degradation of aromatic compounds - Mucilaginibacter rubeus
KEGG pathway mrub01220
Organism: Mucilaginibacter rubeus (Prokaryotes > Bacteria > Bacteroidota > Mucilaginibacter)
Projected from a reference pathway through KEGG orthologs, so not all of it need apply to this organism.
Class: Pathway map

[Reactions]
* Catechol => 2-Hydroxymuconate semialdehyde. Catechol + Oxygen <=> 2-Hydroxymuconate semialdehyde (R00816, EC 1.13.11.2). Catalysed by catechol 2,3-dioxygenase: DEO27_018480.
* 2-Hydroxymuconate <=> gamma-Oxalocrotonate (R03966, EC 5.3.2.6). Catalysed by 4-oxalocrotonate tautomerase: DEO27_024565.
* 4-Methylcatechol => 2-Hydroxy-5-methyl-cis,cis-muconic semialdehyde. 4-Methylcatechol + Oxygen <=> 2-Hydroxy-5-methyl-cis,cis-muconic semialdehyde (R05295, EC 1.13.11.2). Catalysed by catechol 2,3-dioxygenase: DEO27_018480.
* 2-Hydroxy-5-methyl-cis,cis-muconate <=> 2-Oxo-5-methyl-cis-muconate (R05389, EC 5.3.2.6). Catalysed by 4-oxalocrotonate tautomerase: DEO27_024565.
* 2,3-Dihydroxytoluene => 2-Hydroxy-6-keto-2,4-heptadienoate. 2,3-Dihydroxytoluene + Oxygen <=> 2-Hydroxy-6-keto-2,4-heptadienoate (R04089, EC 1.13.11.2). Catalysed by catechol 2,3-dioxygenase: DEO27_018480.
* Phenol => 4-Hydroxybenzoate. 4-Hydroxybenzoate <=> Phenol + CO2 (R01238, EC 4.1.1.61). Catalysed by flavin prenyltransferase: DEO27_010290.
* epsilon-Caprolactone => 6-Hydroxyhexanoic acid. epsilon-Caprolactone + H2O <=> 6-Hydroxyhexanoic acid (R03751, EC 3.1.1.17). Catalysed by gluconolactonase: DEO27_012540.
* 3-Vinylcatechol => 2-Hydroxy-6-oxoocta-2,4,7-trienoate. 3-Vinylcatechol + Oxygen <=> 2-Hydroxy-6-oxoocta-2,4,7-trienoate (R05404, EC 1.13.11.2). Catalysed by catechol 2,3-dioxygenase: DEO27_018480.
* 1-Hydroxymethylnaphthalene => 1-Naphthaldehyde. 1-Hydroxymethylnaphthalene + NAD+ <=> 1-Naphthaldehyde + NADH + H+ (R06917, EC 1.1.1.1). Catalysed by S-(hydroxymethyl)glutathione dehydrogenase / alcohol dehydrogenase: DEO27_021405; alcohol dehydrogenase, propanol-preferring: adhP (DEO27_011740).
* (2-Naphthyl)methanol => 2-Naphthaldehyde. (2-Naphthyl)methanol + NAD+ <=> 2-Naphthaldehyde + NADH + H+ (R06927, EC 1.1.1.1). Catalysed by S-(hydroxymethyl)glutathione dehydrogenase / alcohol dehydrogenase: DEO27_021405; alcohol dehydrogenase, propanol-preferring: adhP.
